One subsystem of lane122s000519_bin.2.s (franciscozorrilla/soil_auxo), a genome-scale metabolic model of an organism or community that the file does not name: 30 reactions and 25 genes.
The model file names no subsystems; reactions are grouped by the subsystem or pathway that their identifiers have in BiGG, VMH, KEGG or MetaCyc, so a group may be only a fragment of its pathway.

reaction | equation | compartment | EC | gene rule | PMID
Acetylornithine deacetylase | N2-Acetyl-L-ornithine + H2O → Acetate + L Ornithine | cytosol | 3.5.1.14, 3.5.1.16 | - | -
N6 acetyl LL 2 6 diaminoheptanedioate amidohydrolase | N6 Acetyl LL 2 6 diaminopimelate + H2O ⇌ LL-2,6-Diaminoheptanedioate + Acetate | cytosol | - | NODE_2_length_783444_cov_68_266427_322 | -
Ornithine carbamoyltransferase | Carbamoyl phosphate + L Ornithine ⇌ L-Citrulline + H+ + Phosphate | cytosol | 2.1.3.3 | NODE_2_length_783444_cov_68_266427_583 | -
Ornithine transacetylase | N2-Acetyl-L-ornithine + L-Glutamate ⇌ N-Acetyl-L-glutamate + L Ornithine | cytosol | 2.3.1.35 | NODE_2_length_783444_cov_68_266427_588 | -
Ornithine transaminase | 2-Oxoglutarate + L Ornithine → L-Glutamate 5-semialdehyde + L-Glutamate | cytosol | 2.6.1.13 | NODE_1_length_853921_cov_84_003566_314 | -
Acetyl L L diaminopimelate aminotransferase | N Acetyl L 2 amino 6 oxopimelate + L-Glutamate → N6 Acetyl LL 2 6 diaminopimelate + 2-Oxoglutarate | cytosol | - | NODE_2_length_783444_cov_68_266427_348 | -
Histidinol phosphate transaminase | L-Glutamate + 3-(Imidazol-4-yl)-2-oxopropyl phosphate ⇌ 2-Oxoglutarate + L-Histidinol phosphate | cytosol | 2.6.1.9 | NODE_1_length_853921_cov_84_003566_368 or NODE_3_length_725751_cov_64_567532_602 | -
Tetrahydrodipicolinate acetyltransferase | Acetyl-CoA + H2O + 2,3,4,5-Tetrahydrodipicolinate ⇌ N Acetyl L 2 amino 6 oxopimelate + CoA | cytosol | 2.3.1.-, 2.3.1.89 | NODE_2_length_783444_cov_68_266427_323 | -
Arginase | L-Arginine + H2O → L Ornithine + Urea | cytosol | 3.5.3.1 | NODE_5_length_205896_cov_86_053100_186 | -
D alanyl aminopeptidase | D-Alanyl-D-alanine + H2O → 2 D-Alanine | extracellular space | 3.4.13.22 | NODE_2_length_783444_cov_68_266427_450 | -
Dihydroxy acid dehydratase  2 3 dihydroxy 3 methylpentanoate | (R)-2,3-Dihydroxy-3-methylpentanoate → R 2 Oxo 3 methylpentanoate + H2O | cytosol | - | NODE_3_length_725751_cov_64_567532_683 | -
Isoleucine dehydrogenase | H2O + L-Isoleucine + NAD+ ⇌ R 2 Oxo 3 methylpentanoate + H+ + NADH + Ammonium | cytosol | 1.4.1.20, 1.4.1.9 | NODE_3_length_725751_cov_64_567532_451 | -
2 3 diketo 5 methylthiopentyl 1 phosphate enolase | 2,3-diketo-5-methylthio-1-phosphopentane ⇌ 2 hydroxy 3 keto 5 methylthiopentenyl 1 phosphate + H+ | cytosol | 3.1.3.77, 5.3.2.5 | NODE_2_length_783444_cov_68_266427_385 | -
2 hydroxy 3 keto 5 methylthiopentenyl 1 phosphate phophatase | 2 hydroxy 3 keto 5 methylthiopentenyl 1 phosphate + H2O → 1 2 dihydroxy 3 keto 5 methylthiopentene + H+ + Phosphate | cytosol | - | NODE_2_length_783444_cov_68_266427_384 | -
Gamma glutamyltransferase | Reduced glutathione + H2O ⇌ Cys Gly + L-Glutamate | extracellular space | 3.4.19.13 | NODE_2_length_783444_cov_68_266427_468 | -
3 hydroxyisobutyryl CoA hydrolase | H2O + S 3 Hydroxyisobutyryl CoA C25H38N7O18P3S → 3-Hydroxy-2-methylpropanoate + CoA + 2 H+ | cytosol | 3.1.2.4 | - | -
3 hydroxyisobutyrate dehydrogenase | 3-Hydroxy-2-methylpropanoate + NAD+ → 2-Methyl-3-oxopropanoate + H+ + NADH | cytosol | - | - | -
Imidazole glycerol 3 phosphate synthase | L-Glutamine + 5-[(5-phospho-1-deoxyribulos-1-ylamino)methylideneamino]-1-(5-phosphoribosyl)imidazole-4-carboxamide → 5-Amino-1-(5-Phospho-D-ribosyl)imidazole-4-carboxamide + D-erythro-1-(Imidazol-4-yl)glycerol 3-phosphate + L-Glutamate + H+ | cytosol | 2.4.2.-, 4.1.3.- | NODE_1_length_853921_cov_84_003566_366 | -
Imidazoleglycerol phosphate dehydratase | D-erythro-1-(Imidazol-4-yl)glycerol 3-phosphate → H2O + 3-(Imidazol-4-yl)-2-oxopropyl phosphate | cytosol | 4.2.1.19 | NODE_1_length_853921_cov_84_003566_369 | -
L amino acid ligase  L glycine L glycine | ATP + 2 Glycine → ADP + Glycylglycine + H+ + Phosphate | cytosol | - | NODE_1_length_853921_cov_84_003566_662 | -
Methylmalonate semialdehyde dehydrogenase  acylating | CoA + S Methylmalonate semialdehyde + NAD+ → CO2 + NADH + Propanoyl-CoA | cytosol | - | NODE_10_length_88147_cov_54_209856_83 | -
Phosphoribosyl AMP cyclohydrolase | H2O + 1-(5-Phosphoribosyl)-AMP → 1-(5-Phosphoribosyl)-5-[(5-phosphoribosylamino)methylideneamino]imidazole-4-carboxamide | cytosol | 3.5.4.19 | NODE_1_length_853921_cov_84_003566_365 | -
Sulfinoalanine decarboxylase | L-Cysteate + H+ → CO2 + Taurine | cytosol | 4.1.1.15, 4.1.1.29 | - | -
O succinylhomoserine lyase  methanethiol | Methanethiol + O-Succinyl-L-homoserine → H+ + L-Methionine + Succinate | cytosol | 4.2.99.9 | NODE_2_length_783444_cov_68_266427_515 | -
L methionine R oxide  H2O2 | Hydrogen peroxide + L-Methionine → H2O + L methionine R oxide | cytosol | - | NODE_3_length_725751_cov_64_567532_704 | -
L methionine R oxide reductase  trdrd | L methionine R oxide + Reduced thioredoxin → H2O + L-Methionine + Oxidized thioredoxin | cytosol | - | NODE_3_length_725751_cov_64_567532_704 | -
L methionine S oxide reductase  H2O2 | Hydrogen peroxide + L-Methionine → H2O + L Methionine S oxide | cytosol | - | NODE_3_length_725751_cov_64_567532_703 | -
L methionine S oxide reductase  trdrd | L Methionine S oxide + Reduced thioredoxin → H2O + L-Methionine + Oxidized thioredoxin | cytosol | 1.8.4.13, 1.8.4.14 | NODE_3_length_725751_cov_64_567532_703 | -
Tryptophanase  L cysteine | L-Cysteine + H2O → Hydrogen sulfide + Ammonium + Pyruvate | cytosol | 4.4.1.1, 4.4.1.28, 4.4.1.8 | NODE_3_length_725751_cov_64_567532_168 | -
2 keto 4 methylthiobutyrate transamination | 2-keto-4-methylthiobutyrate + L-Aspartate → L-Methionine + Oxaloacetate | cytosol | - | NODE_2_length_783444_cov_68_266427_386 | -

Subsystem: Amino acids and related molecules